1114_or_mb1_mdr_rdr_dp_mb2_lib_bz_fix (JorgeAEP/JorgeEspejel_MasterThesis): Alanine and Aspartate Metabolism
Organism: an organism or community that the file does not name
5 reactions and 6 genes.
The model file names no subsystems; reactions are grouped by the subsystem or pathway that their identifiers have in BiGG, VMH, KEGG or MetaCyc, so a group may be only a fragment of its pathway.

1. Alanine racemase, EC 5.1.1.1
   L-Alanine ⇌ D-Alanine  (cytosol)
   Genes: OCMEHE_01436 or OCMEHE_02892

2. L-alanine transaminase, EC 2.6.1.2
   2-Oxoglutarate + L-Alanine ⇌ L-Glutamate + Pyruvate  (cytosol)
   Genes: OCMEHE_02332

3. Aspartate transaminase, EC 2.6.1.1
   2-Oxoglutarate + L-Aspartate ⇌ L-Glutamate + Oxaloacetate  (cytosol)
   Genes: OCMEHE_00592

4. L-aspartate oxidase, EC 1.4.3.16, 1.4.3.2
   L-Aspartate + H2O + O2 → Hydrogen peroxide + Ammonium + Oxaloacetate  (cytosol)
   Genes: OCMEHE_02372

5. L-aspartase, EC 4.3.1.1
   L-Aspartate → Fumarate + Ammonium  (cytosol)
   Genes: OCMEHE_03109

Genes: OCMEHE_01436, OCMEHE_02892, OCMEHE_02332, OCMEHE_02372, OCMEHE_03109, OCMEHE_00592